Path2Models BMID000000142343: Novobiocin biosynthesis
Organism: Streptococcus pneumoniae SPN034183
1 reaction and 1 gene.
The model assigns no subsystems; reactions are grouped by the KEGG pathway of their KEGG reaction, so a group may be only a fragment of its pathway. Arrows are two-way because the pipeline did not curate directions.

reaction | equation | compartment | EC | gene rule | PMID
Prephenate:NAD+ oxidoreductase(decarboxylating) | prephenate + NAD(+) <-> NADH(2-) + CO(2) + 3-(4-hydroxyphenyl)pyruvate | intracellular | 1.3.1.12, 1.3.1.43, 1.3.1.52 | SPN034183_12040 | -